Purine synthesis in Escherichia coli E22
Subsystem of AGORA2 Escherichia coli E22, a genome-scale metabolic model of Escherichia coli E22, version 2.01. It holds 13 reactions and 19 genes.

1. adenylsuccinate lyase, EC 4.3.2.2
   N6-(1,2-Dicarboxyethyl)-AMP <-> AMP + Fumarate  (cytosol)
   Genes: (ECE22_RS24625 or WP_000423729.1) or (WP_000423729.1 or ECE22_RS24625)

2. adenylosuccinate lyase, EC 4.3.2.2
   (S)-2-[5-Amino-1-(5-phospho-D-ribosyl)imidazole-4-carboxamido]succinate <-> 5-Amino-1-(5-Phospho-D-ribosyl)imidazole-4-carboxamide + Fumarate  (cytosol)
   Genes: (ECE22_RS24625 or WP_000423729.1) or (WP_000423729.1 or ECE22_RS24625)

3. Phosphoribosylaminoimidazolecarboxamide Formyltransferase, EC 2.1.2.3
   10-Formyltetrahydrofolate + 5-Amino-1-(5-Phospho-D-ribosyl)imidazole-4-carboxamide <-> 5-Formamido-1-(5-phospho-D-ribosyl)imidazole-4-carboxamide + 5,6,7,8-Tetrahydrofolate  (cytosol)
   Genes: ECE22_RS25525 and ECE22_RS25525

4. IMP Cyclohydrolase, EC 2.1.2.3, 3.5.4.10
   H2O + IMP <-> 5-Formamido-1-(5-phospho-D-ribosyl)imidazole-4-carboxamide  (cytosol)
   Genes: ECE22_RS25525 and ECE22_RS25525

5. Glutamine Phosphoribosyldiphosphate Amidotransferase, EC 2.4.2.14
   L-glutamine + H2O + 5-Phospho-alpha-D-ribose 1-diphosphate -> L-glutamate + Diphosphate + 5-Phospho-beta-D-ribosylamine  (cytosol)
   Genes: (ECE22_RS03925 or WP_000334220.1) or ECE22_RS04570

6. phosphoribosylglycinamide synthetase, EC 6.3.4.13
   ATP + Glycine + 5-Phospho-beta-D-ribosylamine -> ADP + N1-(5-Phospho-D-ribosyl)glycinamide + H+ + phosphate  (cytosol)
   Genes: ECE22_RS25520 or WP_000866798.1

7. phosphoribosylglycinamide formyltransferase, irreversible, EC 2.1.2.2
   10-Formyltetrahydrofolate + N1-(5-Phospho-D-ribosyl)glycinamide -> N2-Formyl-N1-(5-phospho-D-ribosyl)glycinamide + H+ + 5,6,7,8-Tetrahydrofolate  (cytosol)
   Genes: (ECE22_RS16560 or WP_001028614.1) or (ECE22_RS16560 or WP_001028614.1)

8. Phosphoribosylformylglycinamidine Synthase, EC 6.3.5.3
   ATP + N2-Formyl-N1-(5-phospho-D-ribosyl)glycinamide + L-glutamine + H2O -> ADP + 2-(Formamido)-N1-(5-phospho-D-ribosyl)acetamidine + L-glutamate + H+ + phosphate  (cytosol)
   Genes: ECE22_RS12770 and ECE22_RS12770 and unknown gene

9. phosphoribosylaminoimidazole synthase, EC 6.3.3.1
   ATP + 2-(Formamido)-N1-(5-phospho-D-ribosyl)acetamidine -> ADP + 5-amino-1-(5-phospho-D-ribosyl)imidazole + 2 H+ + phosphate  (cytosol)
   Genes: (ECE22_RS16555 or WP_001299062.1) or (ECE22_RS16555 or WP_001299062.1)

10. Phosphoribosylaminoimidazole carboxylase, EC 4.1.1.21
   5-amino-1-(5-phospho-D-ribosyl)imidazole + ATP + Bicarbonate -> 5-amino-1-(5-phospho-D-ribosyl)imidazole-4-carboxylate + ADP + H+ + phosphate  (cytosol)
   Genes: ECE22_RS13190 and ECE22_RS13185

11. phosphoribosylaminoimidazolesuccinocarboxamide synthase, EC 6.3.2.6
   5-amino-1-(5-phospho-D-ribosyl)imidazole-4-carboxylate + L-aspartate + ATP -> (S)-2-[5-Amino-1-(5-phospho-D-ribosyl)imidazole-4-carboxamido]succinate + ADP + H+ + phosphate  (cytosol)
   Genes: ECE22_RS16430 or (WP_001299062.1 or ECE22_RS16555)

12. GAR transformylase-T, EC 2.1.2.-
   ATP + Formate + N1-(5-Phospho-D-ribosyl)glycinamide -> ADP + N2-Formyl-N1-(5-phospho-D-ribosyl)glycinamide + H+ + phosphate  (cytosol)
   Genes: ECE22_RS23540 or WP_000173513.1

13. Insosine Kinase, EC 2.7.1.73
   ATP + Inosine -> ADP + H+ + IMP  (cytosol)
   Genes: ECE22_RS13400

Genes: ECE22_RS24625, WP_000423729.1, ECE22_RS25525, ECE22_RS13190, ECE22_RS13185, ECE22_RS16560, WP_001028614.1, ECE22_RS23540, WP_000173513.1, ECE22_RS03925, WP_000334220.1, ECE22_RS04570, ECE22_RS13400, ECE22_RS25520, WP_000866798.1, ECE22_RS16555, WP_001299062.1, ECE22_RS16430, ECE22_RS12770